One subsystem of Bdivergens1802A (maureencarey/paradigm), a genome-scale metabolic model of an organism or community that the file does not name: 62 reactions and 11 genes.
The model file names no subsystems; reactions are grouped by the subsystem or pathway that their identifiers have in BiGG, VMH, KEGG or MetaCyc, so a group may be only a fragment of its pathway.

1. Acylphosphatase (C14:0)
   H2O + Tetradecanoyl-phosphate (n-C14:0) -> 2 H+ + Phosphate + Tetradecanoate (n-C14:0)  (cytosol)
   Genes: Bdiv_025110-t42_1-p1

2. 2-acyl-glycerophospho-ethanolamine acyltransferase (n-C14:0)
   2-Acyl-sn-glycero-3-phosphoethanolamine (n-C14:0) + ATP + Tetradecanoate (n-C14:0) -> AMP + Phosphatidylethanolamine (ditetradecanoyl, n-C14:0) + Diphosphate  (cytosol)
   Genes: Bdiv_036170c-t42_1-p1

3. 2-acyl-glycerophospho-glycerol acyltransferase (n-C14:0)
   2-Acyl-sn-glycero-3-phosphoglycerol (n-C14:0) + ATP + Tetradecanoate (n-C14:0) -> AMP + Phosphatidylglycerol (ditetradecanoyl, n-C14:0) + Diphosphate  (cytosol)
   Genes: Bdiv_036170c-t42_1-p1

4. Cardiolipin synthase (n-C14:0)
   2 Phosphatidylglycerol (ditetradecanoyl, n-C14:0) -> Cardiolipin (tetratetradecanoyl, n-C14:0) + Glycerol  (cytosol)
   Genes: Bdiv_011200c-t42_1-p1

5. Acylphosphatase (C16:0)
   H2O + Hexadecanoyl-phosphate (n-C16:0) -> 2 H+ + Hexadecanoate (n-C16:0) + Phosphate  (cytosol)
   Genes: Bdiv_025110-t42_1-p1

6. 2-acyl-glycerophospho-ethanolamine acyltransferase (n-C16:0), EC 2.3.1.40
   2-Acyl-sn-glycero-3-phosphoethanolamine (n-C16:0) + ATP + Hexadecanoate (n-C16:0) -> AMP + Phosphatidylethanolamine (dihexadecanoyl, n-C16:0) + Diphosphate  (cytosol)
   Genes: Bdiv_036170c-t42_1-p1

7. 2-acyl-glycerophospho-glycerol acyltransferase (n-C16:0)
   2-Acyl-sn-glycero-3-phosphoglycerol (n-C16:0) + ATP + Hexadecanoate (n-C16:0) -> AMP + Phosphatidylglycerol (dihexadecanoyl, n-C16:0) + Diphosphate  (cytosol)
   Genes: Bdiv_036170c-t42_1-p1

8. Cardiolipin synthase (n-C16:0)
   2 Phosphatidylglycerol (dihexadecanoyl, n-C16:0) -> Cardiolipin (tetrahexadecanoyl, n-C16:0) + Glycerol  (cytosol)
   Genes: Bdiv_011200c-t42_1-p1

9. Acylphosphatase (C16:1)
   H2O + Hexadecanoyl-phosphate (n-C16:1) -> 2 H+ + Hexadecenoate (n-C16:1) + Phosphate  (cytosol)
   Genes: Bdiv_025110-t42_1-p1

10. 2-acyl-glycerophospho-glycerol acyltransferase (n-C16:1)
   2-Acyl-sn-glycero-3-phosphoglycerol (n-C16:1) + ATP + Hexadecenoate (n-C16:1) -> AMP + Phosphatidylglycerol (dihexadec-9-enoyl, n-C16:1) + Diphosphate  (cytosol)
   Genes: Bdiv_036170c-t42_1-p1

11. Cardiolipin synthase (n-C16:1)
   2 Phosphatidylglycerol (dihexadec-9-enoyl, n-C16:1) -> Cardiolipin (tetrahexadec-9-enoyl, n-C16:1) + Glycerol  (cytosol)
   Genes: Bdiv_011200c-t42_1-p1

12. 2-acyl-glycerophospho-ethanolamine acyltransferase (n-C16:1)
   2-Acyl-sn-glycero-3-phosphoethanolamine (n-C16:1) + ATP + Hexadecenoate (n-C16:1) -> AMP + Phosphatidylethanolamine (dihexadec-9enoyl, n-C16:1) + Diphosphate  (cytosol)
   Genes: Bdiv_036170c-t42_1-p1

13. CDP-diacylglycerol synthetase (n-C16:1), EC 2.7.7.41
   CTP + H+ + 1,2-dihexadec-9-enoyl-sn-glycerol 3-phosphate -> CDP-1,2-dihexadec-9-enoylglycerol + Diphosphate  (cytosol)
   Genes: Bdiv_002810c-t42_1-p1

14. CDP-diacylglycerol synthetase (18:1(9Z)/16:0)
   CTP + 3 H+ + 1-(9Z)-octadecenoyl,2-hexadecanoyl-sn-glycerol 3-phosphate -> CDP-1-(11Z)-octadecenoyl,2-hexadecanoyl-sn-glycerol + Diphosphate  (cytosol)
   Genes: Bdiv_002810c-t42_1-p1

15. Phospholipase A2 (18:0/18:2(9Z,12Z))
   H2O + Phosphatidylethanolamine (18:0/18:2(9Z,12Z)) -> 1-Acyl-sn-glycero-3-phosphoethanolamine (n-C18:0) + H+ + Linoleic acid (all cis C18:2) n-6  (cytosol)
   Genes: Bdiv_018290-t42_1-p1

16. Lysophospholipase (18:0)
   1-Acyl-sn-glycero-3-phosphoethanolamine (n-C18:0) + H2O -> Sn-Glycero-3-phosphoethanolamine + H+ + Octadecanoate (n-C18:0)  (cytosol)
   Genes: Bdiv_018290-t42_1-p1

17. Glycerophosphodiester phosphodiesterase (Glycerophosphoethanolamine), EC 3.1.4.46, 3.1.4.2
   Sn-Glycero-3-phosphoethanolamine + H2O -> Ethanolamine + Glycerol 3-phosphate + H+  (cytosol)
   Genes: Bdiv_022900-t42_1-p1

18. Glycerol 3 phosphate dehydrogenase  menaquinone 7
   Glycerol 3-phosphate + Menaquinone 7 -> Dihydroxyacetone phosphate + Menaquinol 7  (cytosol)
   Genes: Bdiv_040430c-t42_1-p1

19. Glycerol 3 phosphate dehydrogenase  NAD, EC 1.1.1.94, 1.1.1.8
   Dihydroxyacetone phosphate + H+ + NADH -> Glycerol 3-phosphate + NAD+  (cytosol)
   Genes: Bdiv_028680c-t42_1-p1

20. 2-acyl-glycerophospho-glycerol acyltransferase (n-C18:0)
   2-Acyl-sn-glycero-3-phosphoglycerol (n-C18:0) + ATP + Octadecanoate (n-C18:0) -> AMP + Phosphatidylglycerol (dioctadecanoyl, n-C18:0) + Diphosphate  (cytosol)
   Genes: Bdiv_036170c-t42_1-p1

21. Cardiolipin synthase (n-C18:0)
   2 Phosphatidylglycerol (dioctadecanoyl, n-C18:0) -> Cardiolipin (tetraoctadecanoyl, n-C18:0) + Glycerol  (cytosol)
   Genes: Bdiv_011200c-t42_1-p1

22. 2-acyl-glycerophospho-ethanolamine acyltransferase (n-C18:0), EC 2.3.1.40
   2-Acyl-sn-glycero-3-phosphoethanolamine (n-C18:0) + ATP + Octadecanoate (n-C18:0) -> AMP + Phosphatidylethanolamine (dioctadecanoyl, n-C18:0) + Diphosphate  (cytosol)
   Genes: Bdiv_036170c-t42_1-p1

23. Phospholipase A2 (18:0/18:4(5Z,9Z,12Z,15Z))
   H2O + Phosphatidylethanolamine (18:0/18:4(5Z,9Z,12Z,15Z)) -> 1-Acyl-sn-glycero-3-phosphoethanolamine (n-C18:0) + Coniferonic acid (18:4(5Z,9Z,12Z,15Z))  (cytosol)
   Genes: Bdiv_018290-t42_1-p1

24. Phospholipase A2 (18:1(11Z)/18:4(5Z,9Z,12Z,15Z))
   H2O + Phosphatidylethanolamine (18:1(11Z)/18:4(5Z,9Z,12Z,15Z)) -> 1-Acyl-sn-glycero-3-phosphoethanolamine (18:1(11Z)) + Coniferonic acid (18:4(5Z,9Z,12Z,15Z))  (cytosol)
   Genes: Bdiv_018290-t42_1-p1

25. Lysophospholipase (18:1(11Z))
   1-Acyl-sn-glycero-3-phosphoethanolamine (18:1(11Z)) + H2O -> Sn-Glycero-3-phosphoethanolamine + H+ + Octadecenoate (n-C18:1)  (cytosol)
   Genes: Bdiv_018290-t42_1-p1

26. 2-acyl-glycerophospho-ethanolamine acyltransferase (n-C18:1)
   2-Acyl-sn-glycero-3-phosphoethanolamine (n-C18:1) + ATP + Octadecenoate (n-C18:1) -> AMP + Phosphatidylethanolamine (dioctadec-11-enoyl, n-C18:1) + Diphosphate  (cytosol)
   Genes: Bdiv_036170c-t42_1-p1

27. 2-acyl-glycerophospho-glycerol acyltransferase (n-C18:1)
   2-Acyl-sn-glycero-3-phosphoglycerol (n-C18:1) + ATP + Octadecenoate (n-C18:1) -> AMP + Phosphatidylglycerol (dioctadec-11-enoyl, n-C18:1) + Diphosphate  (cytosol)
   Genes: Bdiv_036170c-t42_1-p1

28. Cardiolipin synthase (n-C18:1)
   2 Phosphatidylglycerol (dioctadec-11-enoyl, n-C18:1) -> Cardiolipin (tetraoctadec-11-enoyl, n-C18:1) + Glycerol  (cytosol)
   Genes: Bdiv_011200c-t42_1-p1

29. CDP-diacylglycerol synthetase (n-C12:0), EC 2.7.7.41
   CTP + H+ + 1,2-didodecanoyl-sn-glycerol 3-phosphate -> CDP-1,2-didodecanoylglycerol + Diphosphate  (cytosol)
   Genes: Bdiv_002810c-t42_1-p1

30. CDP-diacylglycerol synthetase (n-C14:1), EC 2.7.7.41
   CTP + H+ + 1,2-ditetradec-7-enoyl-sn-glycerol 3-phosphate -> CDP-1,2-ditetradec-7-enoylglycerol + Diphosphate  (cytosol)
   Genes: Bdiv_002810c-t42_1-p1

31. CDP-diacylglycerol synthetase (n-C16:0), EC 2.7.7.41
   CTP + H+ + 1,2-dihexadecanoyl-sn-glycerol 3-phosphate -> CDP-1,2-dihexadecanoylglycerol + Diphosphate  (cytosol)
   Genes: Bdiv_002810c-t42_1-p1

32. Phosphoethanolamine cytidyltransferase, EC 2.7.7.14
   CTP + Ethanolamine phosphate + H+ -> CDPethanolamine + Diphosphate  (cytosol)
   Genes: Bdiv_014190-t42_1-p1

33. CDP-ethanolamine: diacylglycerol ethanolamine phosphotransferase (18:0/18:1(9Z))
   1,2-Diacyl-sn-glycerol (1-octadecanoyl,2-(9Z)-octadecenoyl, 18:0/18:1(9Z)) + CDPethanolamine -> CMP + H+ + Phosphatidylethanolamine (18:0/18:1(9Z))  (cytosol)
   Genes: Bdiv_025380c-t42_1-p1

34. Phospholipase A2 (18:0/18:1(9Z))
   H2O + Phosphatidylethanolamine (18:0/18:1(9Z)) -> 1-Acyl-sn-glycero-3-phosphoethanolamine (n-C18:0) + H+ + Octadecenoate (18:1(9Z))  (cytosol)
   Genes: Bdiv_018290-t42_1-p1

35. CDP-ethanolamine: diacylglycerol ethanolamine phosphotransferase (18:1(11Z)/18:1(9Z))
   1,2-Diacyl-sn-glycerol (1-(11Z)-octadecenoyl,2-(9Z)-octadecenoyl, 18:1(11Z)/18:1(9Z)) + CDPethanolamine -> CMP + H+ + Phosphatidylethanolamine (18:1(11Z)/18:1(9Z))  (cytosol)
   Genes: Bdiv_025380c-t42_1-p1

36. Phospholipase A2 (18:1(11Z)/18:1(9Z))
   H2O + Phosphatidylethanolamine (18:1(11Z)/18:1(9Z)) -> 1-Acyl-sn-glycero-3-phosphoethanolamine (18:1(11Z)) + H+ + Octadecenoate (18:1(9Z))  (cytosol)
   Genes: Bdiv_018290-t42_1-p1

37. CDP-ethanolamine: diacylglycerol ethanolamine phosphotransferase (18:1(9Z)/18:1(9Z))
   1,2-Diacyl-sn-glycerol (1,2-di-(9Z)-octadecenoyl, 18:1(9Z)/18:1(9Z)) + CDPethanolamine -> CMP + H+ + Phosphatidylethanolamine (18:1(9Z)/18:1(9Z))  (cytosol)
   Genes: Bdiv_025380c-t42_1-p1

38. Phospholipase A2 (18:1(9Z)/18:1(9Z))
   H2O + Phosphatidylethanolamine (18:1(9Z)/18:1(9Z)) -> 1-Acyl-sn-glycero-3-phosphoethanolamine (18:1(9Z)) + H+ + Octadecenoate (18:1(9Z))  (cytosol)
   Genes: Bdiv_018290-t42_1-p1

39. Lysophospholipase (18:1(9Z))
   1-Acyl-sn-glycero-3-phosphoethanolamine (18:1(9Z)) + H2O -> Sn-Glycero-3-phosphoethanolamine + H+ + Octadecenoate (18:1(9Z))  (cytosol)
   Genes: Bdiv_018290-t42_1-p1

40. Phospholipase A2 (18:0/18:3(5Z,12Z,15Z))
   H2O + Phosphatidylethanolamine (18:0/18:3(5Z,9Z,12Z)) -> 1-Acyl-sn-glycero-3-phosphoethanolamine (n-C18:0) + H+ + Pinolenic acid (18:3(5Z,9Z,12Z))  (cytosol)
   Genes: Bdiv_018290-t42_1-p1

41. Phospholipase A2 (18:1(11Z)/18:2(9Z,12Z))
   H2O + Phosphatidylethanolamine (18:1(11Z)/18:2(9Z,12Z)) -> 1-Acyl-sn-glycero-3-phosphoethanolamine (18:1(11Z)) + H+ + Linoleic acid (all cis C18:2) n-6  (cytosol)
   Genes: Bdiv_018290-t42_1-p1

42. Phospholipase A2 (18:1(11Z)/18:3(5Z,12Z,15Z))
   H2O + Phosphatidylethanolamine (18:1(11Z)/18:3(5Z,9Z,12Z)) -> 1-Acyl-sn-glycero-3-phosphoethanolamine (18:1(11Z)) + H+ + Pinolenic acid (18:3(5Z,9Z,12Z))  (cytosol)
   Genes: Bdiv_018290-t42_1-p1

43. Phospholipase A2 (18:1(9Z)/18:2(9Z,12Z))
   H2O + Phosphatidylethanolamine (18:1(9Z)/18:2(9Z,12Z)) -> 1-Acyl-sn-glycero-3-phosphoethanolamine (18:1(9Z)) + H+ + Linoleic acid (all cis C18:2) n-6  (cytosol)
   Genes: Bdiv_018290-t42_1-p1

44. Phospholipase A2 (18:1(9Z)/18:3(5Z,12Z,15Z))
   H2O + Phosphatidylethanolamine (18:1(9Z)/18:3(5Z,9Z,12Z)) -> 1-Acyl-sn-glycero-3-phosphoethanolamine (18:1(9Z)) + H+ + Pinolenic acid (18:3(5Z,9Z,12Z))  (cytosol)
   Genes: Bdiv_018290-t42_1-p1

45. Acylphosphatase (C14:1)
   H2O + Tetradecanoyl-phosphate (n-C14:1) -> 2 H+ + Phosphate + Tetradecenoate (n-C14:1)  (cytosol)
   Genes: Bdiv_025110-t42_1-p1

46. 2-acyl-glycerophospho-glycerol acyltransferase (n-C14:1)
   2-Acyl-sn-glycero-3-phosphoglycerol (n-C14:1) + ATP + Tetradecenoate (n-C14:1) -> AMP + Phosphatidylglycerol (ditetradec-7-enoyl, n-C14:1) + Diphosphate  (cytosol)
   Genes: Bdiv_036170c-t42_1-p1

47. 2-acyl-glycerophospho-ethanolamine acyltransferase (n-C14:1)
   2-Acyl-sn-glycero-3-phosphoethanolamine (n-C14:1) + ATP + Tetradecenoate (n-C14:1) -> AMP + Phosphatidylethanolamine (ditetradec-7-enoyl, n-C14:1) + Diphosphate  (cytosol)
   Genes: Bdiv_036170c-t42_1-p1

48. CDP-diacylglycerol synthetase (n-C14:0), EC 2.7.7.41
   CTP + H+ + 1,2-ditetradecanoyl-sn-glycerol 3-phosphate -> CDP-1,2-ditetradecanoylglycerol + Diphosphate  (cytosol)
   Genes: Bdiv_002810c-t42_1-p1

49. Choline phosphate cytididyltransferase, EC 2.7.7.15
   Choline phosphate + CTP + H+ -> CDPcholine + Diphosphate  (cytosol)
   Genes: Bdiv_002670-t42_1-p1

50. CDP-diacylglycerol synthetase (18:1(11Z)/16:0)
   CTP + 3 H+ + 1-(11Z)-octadecenoyl,2-hexadecanoyl-sn-glycerol 3-phosphate -> CDP-1-(9Z)-octadecenoyl,2-hexadecanoyl-sn-glycerol + Diphosphate  (cytosol)
   Genes: Bdiv_002810c-t42_1-p1

51. Acylphosphatase (C12:0)
   Dodecanoly-phosphate (n-C12:0) + H2O -> Dodecanoate (n-C12:0) + 2 H+ + Phosphate  (cytosol)
   Genes: Bdiv_025110-t42_1-p1

52. 2-acyl-glycerophospho-glycerol acyltransferase (n-C12:0)
   2-Acyl-sn-glycero-3-phosphoglycerol (n-C12:0) + ATP + Dodecanoate (n-C12:0) -> AMP + Phosphatidylglycerol (didodecanoyl, n-C12:0) + Diphosphate  (cytosol)
   Genes: Bdiv_036170c-t42_1-p1

53. Cardiolipin synthase (n-C12:0)
   2 Phosphatidylglycerol (didodecanoyl, n-C12:0) -> Cardiolipin (tetradodecanoyl, n-C12:0) + Glycerol  (cytosol)
   Genes: Bdiv_011200c-t42_1-p1

54. 2-acyl-glycerophospho-ethanolamine acyltransferase (n-C12:0)
   2-Acyl-sn-glycero-3-phosphoethanolamine (n-C12:0) + ATP + Dodecanoate (n-C12:0) -> AMP + Phosphatidylethanolamine (didodecanoyl, n-C12:0) + Diphosphate  (cytosol)
   Genes: Bdiv_036170c-t42_1-p1

55. Acylphosphatase (C18:0)
   H2O + Octadecanoyl-phosphate (n-C18:0) -> 2 H+ + Octadecanoate (n-C18:0) + Phosphate  (cytosol)
   Genes: Bdiv_025110-t42_1-p1

56. Acylphosphatase (C18:1)
   H2O + Octadecanoyl-phosphate (n-C18:1) -> 2 H+ + Octadecenoate (n-C18:1) + Phosphate  (cytosol)
   Genes: Bdiv_025110-t42_1-p1

57. CDP-diacylglycerol synthetase (n-C18:0), EC 2.7.7.41
   CTP + H+ + 1,2-dioctadecanoyl-sn-glycerol 3-phosphate -> CDP-1,2-dioctadecanoylglycerol + Diphosphate  (cytosol)
   Genes: Bdiv_002810c-t42_1-p1

58. CDP-diacylglycerol synthetase (n-C18:1), EC 2.7.7.41
   CTP + H+ + 1,2-dioctadec-11-enoyl-sn-glycerol 3-phosphate -> CDP-1,2-dioctadec-11-enoylglycerol + Diphosphate  (cytosol)
   Genes: Bdiv_002810c-t42_1-p1

59. Glycerophosphodiester phosphodiesterase (Glycerophosphocholine), EC 3.1.4.46, 3.1.4.2
   Sn-Glycero-3-phosphocholine + H2O -> Choline + Glycerol 3-phosphate + H+  (cytosol)
   Genes: Bdiv_022900-t42_1-p1

60. Phospholipase A2 (18:1(9Z)/18:4(5Z,9Z,12Z,15Z))
   H2O + Phosphatidylethanolamine (18:1(9Z)/18:4(5Z,9Z,12Z,15Z)) -> 1-Acyl-sn-glycero-3-phosphoethanolamine (18:1(9Z)) + Coniferonic acid (18:4(5Z,9Z,12Z,15Z))  (cytosol)
   Genes: Bdiv_018290-t42_1-p1

61. Phospholipase A2 (18:2(9Z,12Z)/18:3(5Z,12Z,15Z))
   H2O + Phosphatidylethanolamine (18:2(9Z,12Z)/18:3(5Z,9Z,12Z)) -> 1-Acyl-sn-glycero-3-phosphoethanolamine (18:2(9Z,12Z)) + H+ + Pinolenic acid (18:3(5Z,9Z,12Z))  (cytosol)
   Genes: Bdiv_018290-t42_1-p1

62. Lysophospholipase (18:2(9Z,12Z))
   1-Acyl-sn-glycero-3-phosphoethanolamine (18:2(9Z,12Z)) + H2O -> Sn-Glycero-3-phosphoethanolamine + H+ + Linoleic acid (all cis C18:2) n-6  (cytosol)
   Genes: Bdiv_018290-t42_1-p1

Subsystem: Glycerophospholipid metabolism